AGORA2 Streptococcus pneumoniae 2081685: Drug metabolism
Organism: Streptococcus pneumoniae 2081685
5 reactions and 4 genes.

1. Chloramphenicol Microbiota nitroreduction
   Chloramphenicol + H+ + NADPH <-> H2O + NADP+ + Nitrosochloramphenicol  (cytosol)
   Genes: 914138.3.437.peg

2. Clonazepam Microbiota nitroreduction
   Clonazepam + 3 H+ + 3 NADPH <-> 7-Aminoclonazepam + 2 H2O + 3 NADP+  (cytosol)
   Genes: 914138.3.437.peg

3. Cytidine Deaminase (Gemcitabine)
   Gemcitabine + H2O + H+ -> 2,2-Difluorodeoxyuridine + Ammonium  (cytosol)
   Genes: 914138.3.1176.peg or 914138.3.642.peg

4. B-Galactosidase (Lactulose), Extracellular
   H2O + Lactulose -> D-Fructose + D-Galactose  (extracellular space)
   Genes: 914138.3.465_8.peg

5. Nitrazepam Microbiota nitroreduction
   3 H+ + 3 NADPH + Nitrazepam, Benzalin, Neozepam <-> 7-Amino Nitrozepam + 2 H2O + 3 NADP+  (cytosol)
   Genes: 914138.3.437.peg

Genes: 914138.3.437.peg, 914138.3.1176.peg, 914138.3.642.peg, 914138.3.465_8.peg